Starch and sucrose metabolism in an organism or community that the file does not name
Subsystem of StreptococcusLutetiensis.mdl (vicru93/Community-scale-metabolic-modelling-in-AD), a genome-scale metabolic model of an organism or community that the file does not name. It holds 6 reactions and 8 genes.
The model file names no subsystems; reactions are grouped by the subsystem or pathway that their identifiers have in BiGG, VMH, KEGG or MetaCyc, so a group may be only a fragment of its pathway.

reaction | equation | compartment | EC | gene rule | PMID
rxn01967_c0: beta-D-Glucose 1-phosphate 1,6-phosphomutase | beta-D-Glucose 1-phosphate <=> beta-D-Glucose 6-phosphate | cytosol | 5.4.2.6 | REF_Streptococcus_lutetiensis_RAST.CDS.1219_mRNA and REF_Streptococcus_lutetiensis_RAST.CDS.1219 | -
rxn08126_c0: Amylomaltase (maltotriose) | Maltose + Amylotriose <=> D-Glucose + Maltotetraose | cytosol | 3.2.1.20, 4.2.1.131, 2.4.1.25, 2.4.1.8 | REF_Streptococcus_lutetiensis_RAST.CDS.1104_mRNA and REF_Streptococcus_lutetiensis_RAST.CDS.1104 | -
rxn08127_c0: Amylomaltase (maltotetraose) | Maltose + Maltotetraose <=> D-Glucose + Maltopentaose | cytosol | 3.2.1.20, 4.2.1.131, 2.4.1.25, 2.4.1.8 | REF_Streptococcus_lutetiensis_RAST.CDS.1104_mRNA and REF_Streptococcus_lutetiensis_RAST.CDS.1104 | -
rxn08128_c0: Amylomaltase (maltopentaose) | Maltose + Maltopentaose <=> D-Glucose + Maltohexaose | cytosol | 3.2.1.20, 4.2.1.131, 2.4.1.25, 2.4.1.8 | REF_Streptococcus_lutetiensis_RAST.CDS.1104_mRNA and REF_Streptococcus_lutetiensis_RAST.CDS.1104 | -
rxn00698_c0: cellobiose:phosphate alpha-D-glucosyltransferase | Phosphate + CELB <=> D-Glucose + Glucose-1-phosphate | cytosol | 2.4.1.20 | REF_Streptococcus_lutetiensis_RAST.CDS.1635 and REF_Streptococcus_lutetiensis_RAST.CDS.1635_mRNA | -
rxn00577_c0: sucrose:phosphate alpha-D-glucosyltransferase | Phosphate + Sucrose <=> D-Fructose + Glucose-1-phosphate | cytosol | 2.4.1.7 | REF_Streptococcus_lutetiensis_RAST.CDS.190_mRNA and REF_Streptococcus_lutetiensis_RAST.CDS.190 | -